One subsystem of TBhypo3838_SEED_model (joshamilton/Hamilton_acI_2017), a genome-scale metabolic model of an organism or community that the file does not name: 24 reactions and 9 genes.
The model file names no subsystems; reactions are grouped by the subsystem or pathway that their identifiers have in BiGG, VMH, KEGG or MetaCyc, so a group may be only a fragment of its pathway.

1. Deoxyguanosine:orthophosphate ribosyltransferase, EC 2.4.2.4
   H+ + Phosphate + Deoxyguanosine <=> Guanine + deoxyribose-1-phosphate  (cytosol_0)
   Genes: TBhypo3838_CDS_722

2. GMP:pyrophosphate phosphoribosyltransferase, EC 2.4.2.7
   Guanine + PRPP => GMP + PPi  (cytosol_0)
   Genes: TBhypo3838_CDS_821

3. guanosine:orthophosphate ribosyltransferase, EC 2.4.2.15
   H+ + Phosphate + Guanosine <=> Ribose 1-phosphate + Guanine  (cytosol_0)
   Genes: TBhypo3838_CDS_722

4. Xanthosine:orthophosphate ribosyltransferase, EC 2.4.2.1
   H+ + Xanthosine + Phosphate <=> Ribose 1-phosphate + XAN  (cytosol_0)
   Genes: TBhypo3838_CDS_722

5. XMP:pyrophosphate phosphoribosyltransferase, EC 2.4.2.22
   XAN + PRPP => XMP + PPi  (cytosol_0)
   Genes: TBhypo3838_CDS_821

6. Adenosine:orthophosphate ribosyltransferase, EC 2.4.2.1
   H+ + Adenosine + Phosphate <=> Ribose 1-phosphate + Adenine  (cytosol_0)
   Genes: TBhypo3838_CDS_722

7. Deoxyadenosine:orthophosphate ribosyltransferase, EC 2.4.2.4
   Deoxyadenosine + H+ + Phosphate <=> Adenine + deoxyribose-1-phosphate  (cytosol_0)
   Genes: TBhypo3838_CDS_722

8. Deoxyinosine:orthophosphate ribosyltransferase, EC 2.4.2.4
   H+ + Deoxyinosine + Phosphate <=> HYXN + deoxyribose-1-phosphate  (cytosol_0)
   Genes: TBhypo3838_CDS_722

9. IMP:pyrophosphate phosphoribosyltransferase, EC 2.4.2.8
   HYXN + PRPP => IMP + PPi  (cytosol_0)
   Genes: TBhypo3838_CDS_821

10. IMP 1,2-hydrolase (decyclizing), EC 3.5.4.10
   IMP + H2O <=> FAICAR  (cytosol_0)
   Genes: TBhypo3838_CDS_561 and TBhypo3838_CDS_561

11. 10-Formyltetrahydrofolate:5'-phosphoribosyl-5-amino-4-, EC 2.1.2.3
   10-Formyltetrahydrofolate + AICAR <=> Tetrahydrofolate + FAICAR  (cytosol_0)
   Genes: TBhypo3838_CDS_561 and TBhypo3838_CDS_561

12. 10-Formyltetrahydrofolate:5'-phosphoribosylglycinamide, EC 2.1.2.2
   10-Formyltetrahydrofolate + GAR <=> H+ + Tetrahydrofolate + N-Formyl-GAR  (cytosol_0)
   Genes: TBhypo3838_CDS_562

13. inosine:orthophosphate ribosyltransferase, EC 2.4.2.15
   Inosine + H+ + Phosphate <=> Ribose 1-phosphate + HYXN  (cytosol_0)
   Genes: TBhypo3838_CDS_722

14. Deoxyadenosine aminohydrolase, EC 3.5.4.4
   Deoxyadenosine + H+ + H2O => NH3 + Deoxyinosine  (cytosol_0)
   Genes: TBhypo3838_CDS_725

15. ATP:nucleoside-diphosphate phosphatransferase, EC 2.7.4.6
   ATP + dADP <=> dATP + ADP  (cytosol_0)
   Genes: TBhypo3838_CDS_860

16. ATP:GTP 3'-pyrophosphotransferase, EC 2.7.6.5
   ATP + GTP <=> AMP + Guanosine 5'-triphosphate,3'-diphosphate  (cytosol_0)
   Genes: TBhypo3838_CDS_768

17. Adenosine aminohydrolase, EC 3.5.4.4
   H+ + H2O + Adenosine => Inosine + NH3  (cytosol_0)
   Genes: TBhypo3838_CDS_725

18. ATP:nucleoside-diphosphate phosphatransferase, EC 2.7.4.6
   ATP + IDP <=> ITP + ADP  (cytosol_0)
   Genes: TBhypo3838_CDS_860

19. 1-(5-Phospho-D-ribosyl)-5-amino-4-imidazolecarboxylate carboxy-lyase, EC 4.1.1.21
   5'-Phosphoribosyl-4-carboxy-5-aminoimidazole + H+ => CO2 + AIR  (cytosol_0)
   Genes: TBhypo3838_CDS_548 or TBhypo3838_CDS_547

20. ATP:nucleoside-diphosphate phosphatransferase, EC 2.7.4.6
   ATP + dGDP <=> dGTP + ADP  (cytosol_0)
   Genes: TBhypo3838_CDS_860

21. ATP:nucleoside-diphosphate phosphatransferase, EC 2.7.4.6
   ATP + GDP <=> GTP + ADP  (cytosol_0)
   Genes: TBhypo3838_CDS_860

22. ATP phosphohydrolase (protein-secreting), EC 3.6.3.50
   ATP + H2O => H+ + Phosphate + ADP  (cytosol_0)
   Genes: unknown gene

23. rxn04457
   H+ + 5-Hydroxy-2-oxo-4-ureido-2,5-dihydro-1H-imidazole-5-carboxylate => CO2 + (R)-Allantoin  (cytosol_0)
   Genes: unknown gene

24. rxn04456, EC 4.1.1.-
   H+ + 5-Hydroxy-2-oxo-4-ureido-2,5-dihydro-1H-imidazole-5-carboxylate => Allantoin + CO2  (cytosol_0)
   Genes: unknown gene

Genes: TBhypo3838_CDS_722, TBhypo3838_CDS_725, TBhypo3838_CDS_561, TBhypo3838_CDS_821, TBhypo3838_CDS_860, TBhypo3838_CDS_768, TBhypo3838_CDS_548, TBhypo3838_CDS_547, TBhypo3838_CDS_562

Subsystem: Purine metabolism